Glyoxylate and dicarboxylate metabolism in Bacteroides ovatus SD CMC 3f
Subsystem of AGORA2 Bacteroides ovatus SD CMC 3f, a genome-scale metabolic model of Bacteroides ovatus SD CMC 3f, version 2.01. It holds 5 reactions and 4 genes.

reaction | equation | compartment | EC | gene rule | PMID
Glycolaldehyde Dehydrogenase | glycolaldehyde + Water + Nicotinamide adenine dinucleotide → glycolate + 2 proton + Nicotinamide adenine dinucleotide - reduced | cytosol | 1.2.1.21 | - | -
Glycolate dehydrogenase (NAD) | glyoxylate + proton + Nicotinamide adenine dinucleotide - reduced → glycolate + Nicotinamide adenine dinucleotide | cytosol | 1.1.1.26 | 702443.3.peg.2400 | -
Glycolate Dehydrogenase (NADP) | glyoxylate + proton + Nicotinamide adenine dinucleotide phosphate - reduced → glycolate + Nicotinamide adenine dinucleotide phosphate | cytosol | 1.1.1.79 | 702443.3.peg.2400 | -
lacaldehyde reductase (S-propane-1,2-diol forming) | proton + (S)-lactaldehyde + Nicotinamide adenine dinucleotide - reduced ⇌ (S)-propane-1,2-diol + Nicotinamide adenine dinucleotide | cytosol | 1.1.1.77 | 702443.3.peg.3052 | -
Phosphoglycolate Phosphatase | 2-phosphonatoglycolate(3-) + Water → glycolate + hydrogenphosphate | cytosol | 3.1.3.18 | 702443.3.peg.2393 or 702443.3.peg.856 | -

Genes: 702443.3.peg.2400, 702443.3.peg.3052, 702443.3.peg.2393, 702443.3.peg.856